Glycosphingolipid metabolism in Homo sapiens
Subsystem of model_modified (SysBioChalmers/EnzymeConstrained_humanModels), a genome-scale metabolic model of Homo sapiens. It holds 17 reactions and 54 genes.

1. HMR_0787, EC 3.2.1.45
   glucosylceramide pool + H2O => ceramide pool + glucose  (lysosome)
   Genes: GBA1 or SAPCD1

2. HMR_0794, EC 3.1.6.2
   dehydroepiandrosterone sulfate + H2O => dehydroepiandrosterone + H+ + sulfate  (cytosol)
   Genes: STS

3. HMR_0797, EC 3.1.4.12
   H2O + SM pool => ceramide pool + H+ + phosphocholine  (lysosome)
   Genes: SMPD3 or SMPD2 or SMPD4

4. Beta-N-Acetylhexosaminidase (HMR_0808), EC 3.2.1.52
   globoside + H2O => globotriaosylceramide + N-acetylgalactosamine  (lysosome)
   Genes: HEXB or HEXD or HEXA

5. HMR_0804, EC 3.2.1.52
   globotriaosylceramide + H2O => galactose + LacCer pool  (lysosome)
   Genes: HEXB or HEXD or HEXA

6. HMR_0832, EC 3.2.1.23
   GM1 + H2O => galactose + GM2  (lysosome)
   Genes: LCT and GLB1L and GLB1 and TMPPE

7. HMR 0835 (HMR_0835)
   GM2 + GM2A => GM2A-GM2  (lysosome)
   Genes: GM2A

8. Beta-N-Acetylhexosaminidase (HMR_0836), EC 3.2.1.52
   GM2A-GM2 + H2O => GM2A + GM3 + N-acetylgalactosamine  (lysosome)
   Genes: HEXB or HEXD or HEXA

9. HMR_0826, EC 3.2.1.18
   GM3 + H2O => LacCer pool + N-acetylneuraminate  (lysosome)
   Genes: NEU3 or NEU1

10. HMR_0919, EC 2.4.1.45
   ceramide pool + UDP-galactose => D-galactosyl-N-acylsphingosine + H+ + UDP  (cytosol)
   Genes: UGT8
   Evidence: PMID 9125199, 423891

11. HMR_0924, EC 2.4.1.-
   D-galactosyl-N-acylsphingosine + UDP-galactose => digalactosylceramide + H+ + UDP  (cytosol)
   Genes: GLT8D1 or B4GALT7 or PIGV or PIGB or POMGNT1 or B4GALT1 or UGGT2 or GALNT7 or B4GALT2 or B4GALT6 or PIGZ or B4GALT4 or STT3A or UGGT1 or B4GALNT3 or PIGM or OGT or B4GALT5 or B4GALT3 or B3GALNT2 or POGLUT1 or STT3B or B3GNT2 or POFUT3 or QTGAL or B3GNT5 or B3GNT3 or B3GALT5 or B3GLCT or ENSG00000189366 or FUT4 or POFUT4 or B3GNT9
   Evidence: PMID 7930586

12. HMR_0920, EC 2.4.1.45
   ceramide pool + UDP-galactose => D-galactosyl-N-acylsphingosine + H+ + UDP  (Golgi apparatus)
   Genes: UGT8
   Evidence: PMID 9125199, 423891

13. HMR_0925, EC 2.4.1.-
   D-galactosyl-N-acylsphingosine + UDP-galactose => digalactosylceramide + H+ + UDP  (Golgi apparatus)
   Genes: GLT8D1 or B4GALT7 or PIGV or PIGB or POMGNT1 or B4GALT1 or UGGT2 or GALNT7 or B4GALT2 or B4GALT6 or PIGZ or B4GALT4 or STT3A or UGGT1 or B4GALNT3 or PIGM or OGT or B4GALT5 or B4GALT3 or B3GALNT2 or POGLUT1 or STT3B or B3GNT2 or POFUT3 or QTGAL or B3GNT5 or B3GNT3 or B3GALT5 or B3GLCT or ENSG00000189366 or FUT4 or POFUT4 or B3GNT9
   Evidence: PMID 7930586

14. HMR_0921, EC 2.4.1.45
   ceramide pool + UDP-galactose => D-galactosyl-N-acylsphingosine + H+ + UDP  (endoplasmic reticulum)
   Genes: UGT8
   Evidence: PMID 9125199, 423891

15. HMR_0926, EC 2.4.1.-
   glucosylceramide pool + UDP-galactose => H+ + LacCer pool + UDP  (cytosol)
   Genes: GLT8D1 or B4GALT7 or PIGV or PIGB or POMGNT1 or B4GALT1 or UGGT2 or GALNT7 or B4GALT2 or B4GALT6 or PIGZ or B4GALT4 or STT3A or UGGT1 or B4GALNT3 or PIGM or OGT or B4GALT5 or B4GALT3 or B3GALNT2 or POGLUT1 or STT3B or B3GNT2 or POFUT3 or QTGAL or B3GNT5 or B3GNT3 or B3GALT5 or B3GLCT or ENSG00000189366 or FUT4 or POFUT4 or B3GNT9
   Evidence: PMID 11172001

16. HMR_0790, EC 3.1.6.8
   H2O + sulfatide => D-galactosyl-N-acylsphingosine + H+ + sulfate  (lysosome)
   Genes: ARSD or ARSA or ARSL

17. HMR_0792, EC 2.8.2.11
   D-galactosyl-N-acylsphingosine + PAPS => H+ + PAP + sulfatide  (lysosome)
   Genes: GAL3ST1